Path2Models BMID000000141563: Fatty acid biosynthesis
Organism: Rhodospirillum centenum (strain ATCC 51521 / SW)
45 reactions and 20 genes.
The model assigns no subsystems; reactions are grouped by the KEGG pathway of their KEGG reaction, so a group may be only a fragment of its pathway. Arrows are two-way because the pipeline did not curate directions.

reaction | equation | compartment | EC | gene rule | PMID
MNXR1835_i: Hexadecanoyl-[acyl-carrier protein]:malonyl-CoA C-acyltransferase(decarboxylating, oxoacyl- and enoyl-reducing) | H(+) + NADH(2-) + trans-Hexadec-2-enoyl-[acp] <=> NAD(+) + palmitoyl-[acyl-carrier protein] | intracellular | 1.3.1.9, 2.3.1.86 | RC1_2645 or RC1_0577 or RC1_0650 | -
MNXR36453_i: R07762 | CO(2) + 3-Oxostearoyl-[acp] + holo-[acyl-carrier protein] <=> carboxyacetyl-[acyl-carrier protein] + palmitoyl-[acyl-carrier protein] | intracellular | 2.3.1.179, 2.3.1.199, 2.3.1.41 | RC1_1569 | -
MNXR1836_i: Hexadecanoyl-[acyl-carrier protein:malonyl-CoA C-acyltransferase(decarboxylating, oxoacyl- and enoyl-reducing and thioester-hydrolysing) | H(+) + trans-Hexadec-2-enoyl-[acp] + NADPH <=> NADP(+) + palmitoyl-[acyl-carrier protein] | intracellular | 1.3.1.10, 2.3.1.85 | RC1_0577 or RC1_0650 or RC1_2645 | -
MNXR192_i: R07763 | H(+) + 3-Oxostearoyl-[acp] + NADPH <=> 3-Hydroxyoctadecanoyl-[acp] + NADP(+) | intracellular | 1.1.1.100 | RC1_1571 | -
MNXR148_i: R07764 | H2O + (2E)-Octadecenoyl-[acp] <=> 3-Hydroxyoctadecanoyl-[acp] | intracellular | 4.2.1.134 | RC1_1197 | -
MNXR190_i: (3R)-3-Hydroxypalmitoyl-[acyl-carrier-protein]:NADP+ oxidoreductase | H(+) + 3-oxopalmitoyl-[acyl-carrier protein] + NADPH <=> (3R)-3-Hydroxypalmitoyl-[acyl-carrier protein] + NADP(+) | intracellular | 1.1.1.100, 2.3.1.85, 2.3.1.86 | RC1_1571 | -
MNXR146_i: (3R)-3-Hydroxypalmitoyl-[acyl-carrier-protein] hydro-lyase | H2O + trans-Hexadec-2-enoyl-[acp] <=> (3R)-3-Hydroxypalmitoyl-[acyl-carrier protein] | intracellular | 2.3.1.85, 2.3.1.86, 4.2.1.59, 4.2.1.61 | RC1_1197 | -
MNXR188_i: (3R)-3-Hydroxytetradecanoyl-[acyl-carrier-protein]:NADP+ oxidoreductase | H(+) + 3-Oxotetradecanoyl-[acp] + NADPH <=> (3R)-3-Hydroxytetradecanoyl-[acyl-carrier protein] + NADP(+) | intracellular | 1.1.1.100, 2.3.1.85, 2.3.1.86 | RC1_1571 | -
MNXR144_i: (3R)-3-Hydroxypalmitoyl-[acyl-carrier-protein] hydro-lyase | H2O + trans-Tetradec-2-enoyl-[acp] <=> (3R)-3-Hydroxytetradecanoyl-[acyl-carrier protein] | intracellular | 2.3.1.85, 2.3.1.86, 4.2.1.59, 4.2.1.61 | RC1_1197 | -
MNXR186_i: (3R)-3-Hydroxydodecanoyl-[acyl-carrier-protein]:NADP+ oxidoreductase | H(+) + 3-Oxododecanoyl-[acp] + NADPH <=> (R)-3-Hydroxydodecanoyl-[acp] + NADP(+) | intracellular | 1.1.1.100, 2.3.1.85, 2.3.1.86 | RC1_1571 | -
MNXR142_i: (3R)-3-Hydroxybutanoyl-[acyl-carrier-protein] hydro-lyase | H2O + trans-Dodec-2-enoyl-[acp] <=> (R)-3-Hydroxydodecanoyl-[acp] | intracellular | 2.3.1.85, 2.3.1.86, 4.2.1.58, 4.2.1.59, 4.2.1.60, 4.2.1.61 | RC1_1197 | -
MNXR185_i: (3R)-3-Hydroxydecanoyl-[acyl-carrier-protein]:NADP+ oxidoreductase | H(+) + 3-Oxodecanoyl-[acp] + NADPH <=> (3R)-3-Hydroxydecanoyl-[acyl-carrier protein] + NADP(+) | intracellular | 1.1.1.100, 2.3.1.85, 2.3.1.86 | RC1_1571 | -
MNXR141_i: (3R)-3-Hydroxybutanoyl-[acyl-carrier-protein] hydro-lyase | H2O + trans-Dec-2-enoyl-[acp] <=> (3R)-3-Hydroxydecanoyl-[acyl-carrier protein] | intracellular | 2.3.1.85, 2.3.1.86, 4.2.1.58, 4.2.1.59, 4.2.1.60, 4.2.1.61 | RC1_1197 | -
MNXR196_i: (3R)-3-Hydroxyoctanoyl-[acyl-carrier-protein]:NADP+ oxidoreductase | H(+) + 3-Oxooctanoyl-[acp] + NADPH <=> (3R)-3-Hydroxyoctanoyl-[acyl-carrier protein] + NADP(+) | intracellular | 1.1.1.100, 2.3.1.85, 2.3.1.86 | RC1_1571 | -
MNXR152_i: (3R)-3-Hydroxybutanoyl-[acyl-carrier-protein] hydro-lyase | H2O + trans-Oct-2-enoyl-[acp] <=> (3R)-3-Hydroxyoctanoyl-[acyl-carrier protein] | intracellular | 2.3.1.85, 2.3.1.86, 4.2.1.58, 4.2.1.59, 4.2.1.61 | RC1_1197 | -
MNXR195_i: (3R)-3-Hydroxyhexanoyl-[acyl-carrier-protein]:NADP+ oxidoreductase | H(+) + 3-Oxohexanoyl-[acp] + NADPH <=> (R)-3-Hydroxyhexanoyl-[acp] + NADP(+) | intracellular | 1.1.1.100, 2.3.1.85, 2.3.1.86 | RC1_1571 | -
MNXR151_i: (3R)-3-Hydroxybutanoyl-[acyl-carrier-protein] hydro-lyase | H2O + trans-Hex-2-enoyl-[acp] <=> (R)-3-Hydroxyhexanoyl-[acp] | intracellular | 2.3.1.85, 2.3.1.86, 4.2.1.58, 4.2.1.59 | RC1_1197 | -
MNXR15709_i: (3R)-3-Hydroxybutanoyl-[acyl-carrier protein]:NADP+ oxidoreductase | H(+) + acetoacetyl-[acyl-carrier protein] + NADPH <=> NADP(+) + (3R)-3-Hydroxybutanoyl-[acyl-carrier protein] | intracellular | 1.1.1.100, 2.3.1.85, 2.3.1.86 | RC1_1571 | -
MNXR7646_i: (3R)-3-Hydroxybutanoyl-[acyl-carrier-protein] hydro-lyase | H2O + But-2-enoyl-[acyl-carrier protein] <=> (3R)-3-Hydroxybutanoyl-[acyl-carrier protein] | intracellular | 4.2.1.58, 4.2.1.59 | RC1_1197 | -
MNXR1832_i: Tetradecanoyl-[acyl-carrier protein]:malonyl-CoA C-acyltransferase(decarboxylating, oxoacyl- and enoyl-reducing and thioester-hydrolysing) | H(+) + trans-Tetradec-2-enoyl-[acp] + NADPH <=> NADP(+) + myristoyl-[acyl-carrier protein] | intracellular | 1.3.1.10, 2.3.1.85 | RC1_0577 or RC1_0650 or RC1_2645 | -
MNXR1831_i: Tetradecanoyl-[acyl-carrier protein]:malonyl-CoA C-acyltransferase(decarboxylating, oxoacyl- and enoyl-reducing) | H(+) + NADH(2-) + trans-Tetradec-2-enoyl-[acp] <=> myristoyl-[acyl-carrier protein] + NAD(+) | intracellular | 1.3.1.9, 2.3.1.86 | RC1_2645 or RC1_0577 or RC1_0650 | -
MNXR36129_i: Tetradecanoyl-[acyl-carrier protein]:malonyl-[acyl-carrier-protein] C-acyltransferase (decarboxylating) | CO(2) + 3-oxopalmitoyl-[acyl-carrier protein] + holo-[acyl-carrier protein] <=> carboxyacetyl-[acyl-carrier protein] + myristoyl-[acyl-carrier protein] | intracellular | 2.3.1.179, 2.3.1.180, 2.3.1.41, 2.3.1.85, 2.3.1.86 | RC1_1569 | -
MNXR36022_i: Acyl-[acyl-carrier-protein]:malonyl-[acyl-carrier-protein] C-acyltransferase (decarboxylating) | acetyl-[acyl-carrier protein] + carboxyacetyl-[acyl-carrier protein] <=> acetoacetyl-[acyl-carrier protein] + CO(2) + holo-[acyl-carrier protein] | intracellular | 2.3.1.179, 2.3.1.180, 2.3.1.41, 2.3.1.85, 2.3.1.86 | RC1_1327 or RC1_1569 | -
MNXR35617_i: acetyl-CoA:[acyl-carrier-protein] S-acetyltransferase | CoA + acetyl-[acyl-carrier protein] <=> acetyl-CoA(4-) + holo-[acyl-carrier protein] | intracellular | 2.3.1.179, 2.3.1.180, 2.3.1.38, 2.3.1.41, 2.3.1.85, 2.3.1.86 | RC1_1327 | -
MNXR54913_i: dodecanoyl-[acyl-carrier-protein]:malonyl-[acyl-carrier-protein] C-acyltransferase (decarboxylating) | CO(2) + 3-Oxotetradecanoyl-[acp] + holo-[acyl-carrier protein] <=> carboxyacetyl-[acyl-carrier protein] + a dodecanoyl-[acp] | intracellular | 2.3.1.179, 2.3.1.180, 2.3.1.41, 2.3.1.85, 2.3.1.86 | RC1_1569 | -
MNXR55308_i: Dodecanoyl-[acyl-carrier protein]:malonyl-CoA C-acyltransferase(decarboxylating, oxoacyl- and enoyl-reducing) | H(+) + NADH(2-) + trans-Dodec-2-enoyl-[acp] <=> a dodecanoyl-[acp] + NAD(+) | intracellular | 1.3.1.9, 2.3.1.86 | RC1_2645 or RC1_0577 or RC1_0650 | -
MNXR55309_i: Dodecanoyl-[acyl-carrier protein]: malonyl-CoA C-acyltransferase(decarboxylating, oxoacyl- and enoyl-reducing and thioester-hydrolysing) | H(+) + trans-Dodec-2-enoyl-[acp] + NADPH <=> NADP(+) + a dodecanoyl-[acp] | intracellular | 1.3.1.10, 2.3.1.85 | RC1_0577 or RC1_0650 or RC1_2645 | -
MNXR36855_i: Dodecanoyl-[acyl-carrier-protein] hydrolase | H2O + a dodecanoyl-[acp] <=> H(+) + laurate + holo-[acyl-carrier protein] | intracellular | 3.1.2.14, 3.1.2.21 | - | -
MNXR36128_i: Decanoyl-[acyl-carrier protein]:malonyl-[acyl-carrier-protein] C-acyltransferase (decarboxylating) | CO(2) + 3-Oxododecanoyl-[acp] + holo-[acyl-carrier protein] <=> decanoyl-[acyl-carrier protein] + carboxyacetyl-[acyl-carrier protein] | intracellular | 2.3.1.179, 2.3.1.180, 2.3.1.41, 2.3.1.85, 2.3.1.86 | RC1_1569 | -
MNXR1825_i: Decanoyl-[acyl-carrier protein]:malonyl-CoA C-acyltransferase(decarboxylating, oxoacyl- and enoyl-reducing) | H(+) + NADH(2-) + trans-Dec-2-enoyl-[acp] <=> decanoyl-[acyl-carrier protein] + NAD(+) | intracellular | 1.3.1.9, 2.3.1.86 | RC1_2645 or RC1_0577 or RC1_0650 | -
MNXR1826_i: Decanoyl-[acyl-carrier protein]:malonyl-CoA C-acyltransferase(decarboxylating, oxoacyl- and enoyl-reducing and thioester-hydrolysing) | H(+) + trans-Dec-2-enoyl-[acp] + NADPH <=> decanoyl-[acyl-carrier protein] + NADP(+) | intracellular | 1.3.1.10, 2.3.1.85 | RC1_0577 or RC1_0650 or RC1_2645 | -
MNXR1848_i: Octanoyl-[acyl-carrier protein]:malonyl-CoA C-acyltransferase(decarboxylating, oxoacyl- and enoyl-reducing and thioester-hydrolysing) | H(+) + trans-Oct-2-enoyl-[acp] + NADPH <=> NADP(+) + octanoyl-[acyl-carrier protein] | intracellular | 1.3.1.10, 2.3.1.85 | RC1_0577 or RC1_0650 or RC1_2645 | -
MNXR1846_i: Hexanoyl-[acyl-carrier protein]:oxoacyl- and enoyl-reducing and thioester-hydrolysing) | H(+) + trans-Hex-2-enoyl-[acp] + NADPH <=> Hexanoyl-[acp] + NADP(+) | intracellular | 1.3.1.10, 2.3.1.85 | RC1_0577 or RC1_0650 or RC1_2645 | -
MNXR1845_i: Hexanoyl-[acyl-carrier protein]:malonyl-CoA C-acyltransferase(decarboxylating, oxoacyl- and enoyl-reducing) | H(+) + NADH(2-) + trans-Hex-2-enoyl-[acp] <=> Hexanoyl-[acp] + NAD(+) | intracellular | 1.3.1.9, 2.3.1.86 | RC1_2645 or RC1_0577 or RC1_0650 | -
MNXR36126_i: hexanoyl-[acyl-carrier protein]:malonyl-[acyl-carrier-protein] C-acyltransferase (decarboxylating) | CO(2) + 3-Oxooctanoyl-[acp] + holo-[acyl-carrier protein] <=> carboxyacetyl-[acyl-carrier protein] + Hexanoyl-[acp] | intracellular | 2.3.1.179, 2.3.1.180, 2.3.1.41, 2.3.1.85, 2.3.1.86 | RC1_1569 | -
MNXR36127_i: Octanoyl-[acyl-carrier protein]:malonyl-[acyl-carrier-protein] C-acyltransferase (decarboxylating) | CO(2) + 3-Oxodecanoyl-[acp] + holo-[acyl-carrier protein] <=> carboxyacetyl-[acyl-carrier protein] + octanoyl-[acyl-carrier protein] | intracellular | 2.3.1.179, 2.3.1.180, 2.3.1.41, 2.3.1.85, 2.3.1.86 | RC1_1569 | -
MNXR36125_i: butyryl-[acyl-carrier protein]:malonyl-[acyl-carrier-protein] C-acyltransferase (decarboxylating) | CO(2) + 3-Oxohexanoyl-[acp] + holo-[acyl-carrier protein] <=> carboxyacetyl-[acyl-carrier protein] + Butyryl-[acp] | intracellular | 2.3.1.179, 2.3.1.180, 2.3.1.41, 2.3.1.85, 2.3.1.86 | RC1_1569 | -
MNXR1843_i: Butyryl-[acyl-carrier protein]:malonyl-CoA C-acyltransferase(decarboxylating, oxoacyl- and enoyl-reducing) | H(+) + NADH(2-) + But-2-enoyl-[acyl-carrier protein] <=> Butyryl-[acp] + NAD(+) | intracellular | 1.3.1.9, 2.3.1.86 | RC1_2645 or RC1_0577 or RC1_0650 | -
MNXR1844_i: Butyryl-[acyl-carrier protein]:malonyl-CoA C-acyltransferase(decarboxylating, oxoacyl- and enoyl-reducing and thioester-hydrolysing) | H(+) + But-2-enoyl-[acyl-carrier protein] + NADPH <=> Butyryl-[acp] + NADP(+) | intracellular | 1.3.1.10 | RC1_0577 or RC1_0650 or RC1_2645 | -
MNXR1847_i: Octanoyl-[acyl-carrier protein]:malonyl-CoA C-acyltransferase(decarboxylating, oxoacyl- and enoyl-reducing) | H(+) + NADH(2-) + trans-Oct-2-enoyl-[acp] <=> NAD(+) + octanoyl-[acyl-carrier protein] | intracellular | 1.3.1.9, 2.3.1.86 | RC1_2645 or RC1_0577 or RC1_0650 | -
MNXR1839_i: R07765 | H(+) + NADH(2-) + (2E)-Octadecenoyl-[acp] <=> Octadecanoyl-[acyl-carrier protein] + NAD(+) | intracellular | 1.3.1.93 | RC1_0577 or RC1_0650 or RC1_2645 | -
MNXR59480_i: Acyl-[acyl-carrier-protein],hydrogen-donor:oxygen oxidoreductase | Oleoyl-[acyl-carrier protein] + 2 H2O + an oxidized electron acceptor <=> Octadecanoyl-[acyl-carrier protein] + AH2 + dioxygen | intracellular | 1.14.19.2 | RC1_1736 | -
MNXR35619_i: Malonyl-CoA:[acyl-carrier-protein] S-malonyltransferase | CoA + carboxyacetyl-[acyl-carrier protein] <=> malonyl-CoA(5-) + holo-[acyl-carrier protein] | intracellular | 2.3.1.0, 2.3.1.39, 2.3.1.85, 2.3.1.86 | RC1_1572 | -
MNXR358_i: Acetyl-CoA:carbon-dioxide ligase (ADP-forming) | H(+) + malonyl-CoA(5-) + ADP + phosphate <=> acetyl-CoA(4-) + ATP + bicarbonate | intracellular | 6.4.1.2 | RC1_0928 or RC1_0929 or RC1_2670 or RC1_2833 | -
MNXR2003_i: Palmitate:CoA ligase (AMP-forming) | diphosphate(3-) + AMP + palmitoyl-CoA <=> palmitate + CoA + ATP | intracellular | 6.2.1.12, 6.2.1.3 | RC1_2696 or RC1_2964 or RC1_3535 or RC1_3673 or MetaCyc_GHCM_732_MONOMER or MetaCyc_GHCM_2500_MONOMER or MetaCyc_GHCM_3503_MONOMER | -

Genes: RC1_2645, RC1_0577, RC1_0650, RC1_1197, RC1_1569, RC1_1571, RC1_1327, RC1_1572, RC1_2696, RC1_2964, RC1_3535, RC1_3673, MetaCyc_GHCM_732_MONOMER, MetaCyc_GHCM_2500_MONOMER, MetaCyc_GHCM_3503_MONOMER, RC1_0928, RC1_0929, RC1_2670, RC1_2833, RC1_1736